Alanine, aspartate and glutamate metabolism in an organism or community that the file does not name
Subsystem of 2014_05_15_model (marichards/methanococcus), a genome-scale metabolic model of an organism or community that the file does not name. It holds 8 reactions and 15 genes.
The model file names no subsystems; reactions are grouped by the subsystem or pathway that their identifiers have in BiGG, VMH, KEGG or MetaCyc, so a group may be only a fragment of its pathway.

1. L-Citrulline:L-aspartate ligase (AMP-forming), EC 6.3.4.5
   ATP + L-Aspartate + Citrulline ⇌ L-Argininosuccinate + PPi + AMP  (cytosol)
   Genes: mmp0073

2. N-(L-Argininosuccinate) arginie-lyase, EC 4.3.2.1
   L-Argininosuccinate ⇌ Fumarate + L-Arginine  (cytosol)
   Genes: mmp0013

3. L-Alanine:NAD+ oxidoreductase (deaminating), EC 1.4.1.1
   H2O + L-Alanine + NAD ⇌ H + NADH + NH3 + Pyruvate  (cytosol)
   Genes: mmp1513

4. L-Glutamate:ammonia ligase (ADP-forming), EC 6.3.1.2
   ATP + NH3 + L-Glutamate → H + Phosphate + ADP + L-Glutamine  (cytosol)
   Genes: mmp1206

5. L-Glutamine:D-fructose-6-phosphate aminotransferase (hexose, EC 2.6.1.16
   D-fructose-6-phosphate + L-Glutamine ⇌ L-Glutamate + D-Glucosamine_phosphate  (cytosol)
   Genes: mmp1680

6. L-Aspartate:2-oxoglutarate aminotransferase, EC 2.6.1.1
   L-Aspartate + 2-Oxoglutarate ⇌ Oxaloacetate + L-Glutamate  (cytosol)
   Genes: (mmp1396 or mmp1216 or mmp1072 or mmp0391 or mmp1527

7. L-Glutamate:NADP+ oxidoreductase (transaminating), EC 1.4.1.13
   NADP + 2 L-Glutamate ⇌ H + NADPH + L-Glutamine + 2-Oxoglutarate  (cytosol)
   Genes: (mmp0496 or mmp0082 or mmp0081 or mmp0080

8. L-aspartate:L-glutamine amido-ligase (AMP-forming), EC 6.3.5.4
   H2O + ATP + L-Aspartate + L-Glutamine → PPi + L-Glutamate + AMP + L-Asparagine  (cytosol)
   Genes: mmp0918